Andres (Talon-Jost/SynCom): PWY-8328
Organism: an organism or community that the file does not name
3 reactions and 5 genes.

1. Acetate:CoA ligase (AMP-forming), EC 6.2.1.1
   ATP + CoA + Acetate => PPi + H+ + AMP + Acetyl-CoA  (cytosol)
   Genes: gnl_DSMZ_unitig_0_quiver_consensus_3045587_3047449 or gnl_DSMZ_unitig_0_quiver_consensus_3622941_3621409 or gnl_DSMZ_unitig_0_quiver_consensus_4134854_4136794 or gnl_DSMZ_unitig_0_quiver_consensus_5189899_5187956 or gnl_DSMZ_unitig_0_quiver_consensus_6034804_6036738

2. ATP:acetate adenylyltransferase, EC 6.2.1.1
   ATP + Acetate => PPi + Acetyl adenylate  (cytosol)
   Genes: gnl_DSMZ_unitig_0_quiver_consensus_3045587_3047449 or gnl_DSMZ_unitig_0_quiver_consensus_3622941_3621409 or gnl_DSMZ_unitig_0_quiver_consensus_4134854_4136794 or gnl_DSMZ_unitig_0_quiver_consensus_5189899_5187956 or gnl_DSMZ_unitig_0_quiver_consensus_6034804_6036738

3. acetyl adenylate:CoA acetyltransferase, EC 6.2.1.1
   CoA + Acetyl adenylate => H+ + AMP + Acetyl-CoA  (cytosol)
   Genes: gnl_DSMZ_unitig_0_quiver_consensus_3045587_3047449 or gnl_DSMZ_unitig_0_quiver_consensus_3622941_3621409 or gnl_DSMZ_unitig_0_quiver_consensus_4134854_4136794 or gnl_DSMZ_unitig_0_quiver_consensus_5189899_5187956 or gnl_DSMZ_unitig_0_quiver_consensus_6034804_6036738

Genes: gnl_DSMZ_unitig_0_quiver_consensus_3045587_3047449, gnl_DSMZ_unitig_0_quiver_consensus_3622941_3621409, gnl_DSMZ_unitig_0_quiver_consensus_4134854_4136794, gnl_DSMZ_unitig_0_quiver_consensus_5189899_5187956, gnl_DSMZ_unitig_0_quiver_consensus_6034804_6036738